Path2Models BMID000000140252: Reactions with no subsystem (part 4 of 5)
Organism: Syntrophobacter fumaroxidans (strain DSM 10017 / MPOB)
684 reactions and 537 genes.

- H(+) + fatty acid anion + phosphate <-> acyl monophosphate + H2O in the intracellular. Acyl phosphate phosphohydrolase (EC 3.6.1.7), encoded by MetaCyc_GH6P_1456_MONOMER.
- H2O + monocarboxylic acid amide <-> H(+) + NH4(+) + fatty acid anion in the intracellular. Monocarboxylic acid amide amidohydrolase (EC 3.5.1.4), encoded by MetaCyc_GH6P_3420_MONOMER.
- H2O + aldehyde + NADP(+) <-> 2 H(+) + NADPH + fatty acid anion in the intracellular. aldehyde:NADP+ oxidoreductase (EC 1.2.1.4, 1.2.1.5), encoded by MetaCyc_GH6P_852_MONOMER or MetaCyc_GH6P_1111_MONOMER or MetaCyc_GH6P_2241_MONOMER or MetaCyc_GH6P_3126_MONOMER.
- H(+) + diphosphate(3-) + N-acetylmuramoyl-L-alanyl-D-isoglutaminyl-N-(β-D-asparaginyl)-L-lysyl-D-alanyl-D-alanine-diphosphoundecaprenyl-N-acetylglucosamine + AMP <-> N-acetylmuramoyl-L-alanyl-D-isoglutaminyl-N-(β-D-asparatyl)-L-lysyl-D-alanyl-D-alanine-diphosphoundecaprenyl-N-acetylglucosamine + NH4(+) + ATP in the intracellular. MNXR21397_i (EC 6.3.1.-), encoded by MetaCyc_GH6P_986_MONOMER.
- 7 H(+) + nitrite + 6 a reduced cytochrome c552 <-> 6 an oxidized cytochrome c552 + NH4(+) + 2 H2O in the intracellular. MNXR24220_i (EC 1.7.2.2), no gene assigned.
- 2 H(+) + H2O + dioxygen + 4-Imidazolone-5-propanoate <-> NH4(+) + formate + 4-oxoglutaramate in the intracellular. MNXR63351_i, no gene assigned.
- H2O + formyl-isoglutamine <-> formate + L-isoglutamine in the intracellular. MNXR22864_i, no gene assigned.
- H2O + formyl-L-methionyl peptide <-> H(+) + formate + methionyl peptide in the intracellular. Formyl-L-methionyl peptide amidohydrolase (EC 3.5.1.88), encoded by MetaCyc_GH6P_152_MONOMER.
- H(+) + NH4(+) <-> NH4(+) in the intracellular. MNXR24226_i, no gene assigned.
- 4 H(+) + H2O + 4 porphobilinogen(1-) <-> 4 H(+) + 4 NH4(+) + hydroxymethylbilane in the intracellular. MNXR37222_i (EC 2.5.1.61), encoded by MetaCyc_GH6P_3256_MONOMER.
- H2O + uroporphyrinogen III(8-) <-> hydroxymethylbilane in the intracellular. MNXR32575_i (EC 4.2.1.75), encoded by MetaCyc_GH6P_3255_MONOMER.
- 2 H(+) + NADH(2-) + (2-trans-6-trans)-farnesoate <-> (2E,6E)-farnesal + H2O + NAD(+) in the intracellular. MNXR62414_i (EC 1.2.1.3), encoded by MetaCyc_GH6P_1338_MONOMER.
- H2O + octanal + NAD(+) <-> 2 H(+) + NADH(2-) + octanoate in the intracellular. MNXR20704_i (EC 1.2.1.3), encoded by MetaCyc_GH6P_852_MONOMER or MetaCyc_GH6P_1111_MONOMER or MetaCyc_GH6P_2241_MONOMER or MetaCyc_GH6P_3126_MONOMER or MetaCyc_GH6P_1338_MONOMER.
- H2O + fatty aldehyde + NAD(+) <-> 2 H(+) + NADH(2-) + a straight chain 2,3,4-saturated fatty acid in the intracellular. MNXR64148_i (EC 1.2.1.-), no gene assigned.
- H2O + 2 NAD(+) + UDP-N-acetyl-alpha-D-mannosamine <-> 3 H(+) + 2 NADH(2-) + UDP-N-acetyl-beta-D-mannosaminouronate in the intracellular. MNXR64215_i (EC 1.1.1.-), encoded by MetaCyc_GH6P_3424_MONOMER.
- H(+) + UDP + beta-D-ManNAcA-(1->4)-alpha-D-GlcNAc-1-diphospho-ditrans,octacis-undecaprenol <-> N-acetyl-D-glucosaminyldiphospho-ditrans,octacis-undecaprenol + UDP-N-acetyl-beta-D-mannosaminouronate in the intracellular. MNXR56888_i (EC 2.4.1.180), no gene assigned.
- UDP-N-acetyl-alpha-D-glucosamine(2-) + ditrans,octacis-undecaprenyl phosphate <-> N-acetyl-D-glucosaminyldiphospho-ditrans,octacis-undecaprenol + UMP(2-) in the intracellular. UDP-N-acetyl-D-glucosamine:undecaprenyl-phosphate N-acetyl-D-glucosamine phosphotransferase (EC 2.7.8.33), encoded by MetaCyc_GH6P_3381_MONOMER.
- UMP(2-) + H2O <-> uridine + phosphate in the intracellular. RXN-14025, no gene assigned.
- UDP-N-acetylmuramoyl-L-alanyl-D-glutamyl-6-carboxy-L-lysyl-D-alanyl-D-alanine + trans,octacis-decaprenyl phosphate <-> N-acetylmuramoyl-pentapeptide-diphospho-decaprenol + UMP(2-) in the intracellular. MNXR62269_i (EC 2.7.8.-), encoded by MetaCyc_GH6P_2803_MONOMER.
- H(+) + N-acetylglucosamine--N-acetylmuramyl-(pentapeptide) pyrophosphoryl-decaprenol + UDP <-> N-acetylmuramoyl-pentapeptide-diphospho-decaprenol + UDP-N-acetyl-alpha-D-glucosamine(2-) in the intracellular. MNXR62270_i (EC 2.4.1.227), encoded by MetaCyc_GH6P_2804_MONOMER.
- H(+) + N-acetylmuramoyl-L-alanyl-D-glutamyl-L-lysyl-D-alanine-diphosphoundecaprenyl-N-acetylglucosamine + UDP <-> N-acetylmuramoyl-L-alanyl-γ-D-glutamyl-L-lysyl- D-alanyl-diphosphoundecaprenol + UDP-N-acetyl-alpha-D-glucosamine(2-) in the intracellular. MNXR62354_i (EC 2.4.1.227), encoded by MetaCyc_GH6P_2804_MONOMER.
- ditrans,octacis-undecaprenyl phosphate + UDP-N-acetylmuramoyl-L-alanyl-γ-D-glutamyl-L-lysyl-D-alanine <-> N-acetylmuramoyl-L-alanyl-γ-D-glutamyl-L-lysyl- D-alanyl-diphosphoundecaprenol + UMP(2-) in the intracellular. MNXR37391_i (EC 2.7.8.13), encoded by MetaCyc_GH6P_2803_MONOMER.
- UMP(2-) + α-D-galactosyl-diphosphoundecaprenol <-> ditrans,octacis-undecaprenyl phosphate + UDP-alpha-D-galactose in the intracellular. MNXR61617_i (EC 2.7.8.6), encoded by MetaCyc_GH6P_996_MONOMER.
- UDP-N-acetylmuramoyl-L-alanyl-gamma-D-glutamyl-L-lysyl-D-alanyl-D-alanine(3-) + ditrans,octacis-undecaprenyl phosphate <-> undecaprenyldiphosphonato-N-acetylmuramoyl-L-alanyl-D-gamma-glutamyl-L-lysyl-D-alanyl-D-alanine + UMP(2-) in the intracellular. MNXR36198_i (EC 2.7.8.13), encoded by MetaCyc_GH6P_2803_MONOMER.
- H(+) + UDP + galactosyl-glucosyl-(heptosyl)3-Kdo2-lipid A-bisphosphate <-> UDP-alpha-D-galactose + glucosyl-(heptosyl)3-Kdo2-lipid A-bisphosphate in the intracellular. MNXR63879_i (EC 2.4.1.44), no gene assigned.
- H(+) + ADP + glucosyl-(heptosyl)3-Kdo2-lipid A-bisphosphate <-> ATP + glucosyl-(heptosyl)3-Kdo2-lipid A-phosphate in the intracellular. MNXR37957_i (EC 2.7.1.-), no gene assigned.
- H(+) + ADP + glucosyl-(heptosyl)3-Kdo2-lipid A-phosphate <-> ADP-L-glycero-beta-D-manno-heptose + glucosyl-(heptosyl)2-Kdo2-lipid A-phosphate in the intracellular. MNXR37956_i (EC 2.4.-.-), encoded by MetaCyc_GH6P_377_MONOMER.
- H(+) + ADP + glucosyl-(heptosyl)2-Kdo2-lipid A-phosphate <-> ATP + glucosyl-(heptosyl)2-Kdo2-lipid A in the intracellular. MNXR37955_i (EC 2.7.1.-), no gene assigned.
- H(+) + UDP + glucosyl-(heptosyl)2-Kdo2-lipid A <-> UDP-D-glucose(2-) + (heptosyl)2-Kdo2-lipid A in the intracellular. MNXR63878_i (EC 2.4.1.-), encoded by MetaCyc_GH6P_380_MONOMER.
- H(+) + ADP + (heptosyl)2-Kdo2-lipid A <-> ADP-L-glycero-beta-D-manno-heptose + heptosyl-Kdo2-lipid A in the intracellular. MNXR37951_i (EC 2.-.-.-), encoded by MetaCyc_GH6P_384_MONOMER.
- H(+) + heptosyl-Kdo2-lipid IVA + ADP <-> (KDO)2-lipid IVA + ADP-L-glycero-beta-D-manno-heptose in the intracellular. MNXR24189_i, encoded by MetaCyc_GH6P_382_MONOMER.
- 2 H(+) + ADP-L-glycero-beta-D-manno-heptose + Kdo2-lipid A(6-) <-> ADP + heptosyl-Kdo2-lipid A in the intracellular. MNXR37953_i (EC 2.4.-.-), encoded by MetaCyc_GH6P_382_MONOMER.
- H(+) + ADP + lipid A-core <-> ADP-L-glycero-beta-D-manno-heptose + galactosyl-(glucosyl)3-(heptosyl)3-Kdo2-lipid A-bisphosphate in the intracellular. MNXR37961_i (EC 2.4.-.-), no gene assigned.
- H(+) + UDP + galactosyl-(glucosyl)3-(heptosyl)3-Kdo2-lipid A-bisphosphate <-> UDP-D-glucose(2-) + galactosyl-(glucosyl)2-(heptosyl)3-Kdo2-lipid A-bisphosphate in the intracellular. MNXR63881_i (EC 2.4.1.58), no gene assigned.
- H(+) + UDP + galactosyl-(glucosyl)2-(heptosyl)3-Kdo2-lipid A-bisphosphate <-> UDP-D-glucose(2-) + galactosyl-glucosyl-(heptosyl)3-Kdo2-lipid A-bisphosphate in the intracellular. MNXR63880_i (EC 2.4.1.73), no gene assigned.
- CoA + (S)-3-methyl-2-oxovalerate + NAD(+) <-> NADH(2-) + CO(2) + 2-methylbutanoyl-CoA in the intracellular. (S)-3-methyl-2-oxopentanoate:NAD+ 2-oxidoreductase (CoA-methylbutanoylating) (EC 1.2.1.-, 1.2.1.25), encoded by MetaCyc_GH6P_2695_MONOMER.
- 2-methylbutanoyl-CoA + an [apo BCAA dehydrogenase E2 protein] N6-dihydrolipoyl-L-lysine <-> [lipoamide acyltransferase] N6-S-[2-methylbutanoyl]dihydrolipoyl-L-lysine + CoA in the intracellular. MNXR37192_i (EC 2.3.1.168), no gene assigned.
- (S)-3-methyl-2-oxovalerate + an [apo BCAA dehydrogenase E2 protein] N6-lipoyl-L-lysine <-> [lipoamide acyltransferase] N6-S-[2-methylbutanoyl]dihydrolipoyl-L-lysine + CO(2) in the intracellular. MNXR20554_i (EC 1.2.4.4), no gene assigned.
- 2 H(+) + 2-Methyl-4-amino-5-hydroxymethylpyrimidine diphosphate + 2-(2-carboxy-4-methylthiazol-5-yl)ethyl phosphate <-> diphosphate(3-) + CO(2) + thiamine(1+) monophosphate(2-) in the intracellular. MNXR62640_i (EC 2.5.1.3), encoded by MetaCyc_GH6P_1860_MONOMER or MetaCyc_GH6P_3564_MONOMER.
- glycine + a [glycine-cleavage complex H protein] N6-lipoyl-L-lysine <-> a [glycine-cleavage complex H protein] N6-aminomethyldihydrolipoyl-L-lysine + CO(2) in the intracellular. MNXR20389_i (EC 1.4.4.2), no gene assigned.
- 4-hydroxybenzoate + all-trans-Heptaprenyl diphosphate <-> diphosphate(3-) + 3-heptaprenyl-4-hydroxybenzoate in the intracellular. MNXR63715_i (EC 2.5.1.39), encoded by MetaCyc_GH6P_294_MONOMER.
- H(+) + diphosphate(3-) + 3-decaprenyl-4-hydroxybenzoate <-> 4-hydroxybenzoate + all-trans-decaprenyl diphosphate in the intracellular. MNXR56197_i (EC 2.5.1.39), encoded by MetaCyc_GH6P_294_MONOMER.
- 4-hydroxybenzoate + a polyisoprenyl diphosphate <-> diphosphate(3-) + a 4-hydroxy-3-polyprenylbenzoate in the intracellular. MNXR21421_i (EC 2.5.1.39), encoded by MetaCyc_GH6P_294_MONOMER.
- Dimethylallyl diphosphate + polynucleotide <-> diphosphate(3-) + a tRNA containing N6-dimethylallyladenosine in the intracellular. MNXR63935_i (EC 2.5.1.75), encoded by MetaCyc_GH6P_1956_MONOMER.
- acetate + ATP + a [citrate-lyase] (thiol form) <-> diphosphate(3-) + AMP + a [citrate-lyase] (acetyl form) in the intracellular. MNXR20224_i (EC 6.2.1.22), no gene assigned.
- S-acetylphosphopantotheine(2-) + a [citrate-lyase] (thiol form) <-> D-pantetheine 4'-phosphate + a [citrate-lyase] (acetyl form) in the intracellular. MNXR19391_i (EC 2.3.1.49), no gene assigned.
- 6 H2O + a [citrate-lyase] (acetyl form) <-> 6 acetate + a [citrate-lyase] (thiol form) in the intracellular. MNXR20227_i (EC 3.1.2.16), no gene assigned.
- 2 H(+) + acetate + L-selenocysteine zwitterion <-> H(+) + O-acetyl-L-serine zwitterion + hydrogen selenide in the intracellular. O3-Acetyl-L-serine acetate-lyase (adding hydrogen sulfide) (EC 2.5.1.47), encoded by MetaCyc_GH6P_486_MONOMER or MetaCyc_GH6P_2729_MONOMER.
- citrate + a [citrate-lyase] (acetyl form) <-> a [citrate-lyase] (citryl form) + acetate in the intracellular. MNXR20229_i (EC 2.8.3.10), encoded by MetaCyc_GH6P_2604_MONOMER.
- oxaloacetate + a [citrate-lyase] (acetyl form) <-> a [citrate-lyase] (citryl form) in the intracellular. MNXR20228_i (EC 4.1.3.34), encoded by MetaCyc_GH6P_2604_MONOMER.
- diphosphate(3-) + AMP + MONOMER0-4166 + phosphate <-> carbamoyl phosphate(2-) + EG10487-MONOMER + ATP in the intracellular. MNXR24304_i (EC 2.1.3.-), encoded by MetaCyc_GH6P_4072_MONOMER.
- 2'-deoxyribonucleoside triphosphate + DNA <-> diphosphate(3-) + DNA in the intracellular. Deoxynucleoside triphosphate:DNA deoxynucleotidyltransferase (EC 2.7.7.31, 2.7.7.49, 2.7.7.7), encoded by MetaCyc_GH6P_1251_MONOMER or MetaCyc_GH6P_2124_MONOMER or MetaCyc_GH6P_161_MONOMER or MetaCyc_GH6P_755_MONOMER or MetaCyc_GH6P_949_MONOMER or MetaCyc_GH6P_950_MONOMER or MetaCyc_GH6P_1252_MONOMER or MetaCyc_GH6P_1643_MONOMER or MetaCyc_GH6P_2736_MONOMER or MetaCyc_GH6P_2839_MONOMER or MetaCyc_GH6P_3254_MONOMER.
- H2O + DNA <-> a double stranded DNA with 5'-terminal phosphate in the intracellular. MNXR61646_i (EC 3.1.21.4, 3.1.21.5), encoded by MetaCyc_GH6P_2576_MONOMER.
- DNA <-> DNA + a nucleoside monophosphate in the intracellular. MNXR36846_i (EC 3.1.11.2), encoded by MetaCyc_GH6P_2369_MONOMER.
- H2O + a dinucleotide (nucleic acid) <-> 2 H(+) + 2 a nucleoside monophosphate in the intracellular. MNXR62054_i (EC 3.6.1.9), encoded by MetaCyc_GH6P_225_MONOMER.
- H2O + single-stranded DNA <-> a single-stranded oligodeoxyribonucleotide + a nucleoside monophosphate in the intracellular. MNXR61637_i (EC 3.1.11.6), encoded by MetaCyc_GH6P_1445_MONOMER or MetaCyc_GH6P_1444_MONOMER.
- a nucleoside monophosphate <-> RNase II degradation substrate mRNA in the intracellular. MNXR36848_i (EC 3.1.13.1), encoded by MetaCyc_GH6P_1640_MONOMER or MetaCyc_GH6P_1867_MONOMER or MetaCyc_GH6P_745_MONOMER.
- a tRNA precursor with a 5' extension and a long 3' trailer <-> a tRNA precursor with a 5' extension and a short 3' extension + a nucleoside monophosphate in the intracellular. MNXR37998_i (EC 3.1.13.1), encoded by MetaCyc_GH6P_1640_MONOMER or MetaCyc_GH6P_1867_MONOMER or MetaCyc_GH6P_745_MONOMER.
- a tRNA precursor with a 5' extension and a short 3' extension <-> a single-stranded RNA + a tRNA precursor with a short 3' extension in the intracellular. MNXR19665_i (EC 3.1.26.5), encoded by MetaCyc_GH6P_1640_MONOMER or MetaCyc_GH6P_1867_MONOMER or MetaCyc_GH6P_2643_MONOMER.
- RNase III mRNA processing substrate <-> RNase III processing product mRNA + 2 a single-stranded RNA in the intracellular. MNXR19663_i (EC 3.1.26.3), encoded by MetaCyc_GH6P_1640_MONOMER or MetaCyc_GH6P_1867_MONOMER or MetaCyc_GH6P_896_MONOMER.
- RNase E mRNA processing substrate <-> RNase E processing product mRNA + a single-stranded RNA in the intracellular. MNXR24321_i (EC 3.1.26.12), encoded by MetaCyc_GH6P_1640_MONOMER or MetaCyc_GH6P_1867_MONOMER.
- RNase E degradation substrate mRNA <-> a single-stranded RNA in the intracellular. MNXR19661_i (EC 3.1.26.12), encoded by MetaCyc_GH6P_1640_MONOMER or MetaCyc_GH6P_1867_MONOMER.
- 5S rRNA + 2 a single-stranded RNA <-> 9S rRNA in the intracellular. MNXR24322_i (EC 3.1.26.12), encoded by MetaCyc_GH6P_1640_MONOMER or MetaCyc_GH6P_1867_MONOMER.
- a tRNA precursor with a 5' extension <-> a single-stranded RNA + an uncharged tRNA in the intracellular. MNXR24308_i (EC 3.1.26.5), encoded by MetaCyc_GH6P_1640_MONOMER or MetaCyc_GH6P_1867_MONOMER.
- RNase G degradation substrate mRNA <-> 2 a single-stranded RNA in the intracellular. MNXR24323_i (EC 3.1.26.12), encoded by MetaCyc_GH6P_1640_MONOMER or MetaCyc_GH6P_1867_MONOMER.
- a tRNA precursor with a short 3' extension <-> an uncharged tRNA + a nucleoside monophosphate in the intracellular. MNXR38002_i (EC 3.1.13.5), no gene assigned.
- ribonucleoside diphosphate + an uncharged tRNA <-> a tRNA precursor with a short 3' extension + phosphate in the intracellular. MNXR38000_i (EC 2.7.7.56), no gene assigned.
- a nucleoside monophosphate <-> mutated tRNA in the intracellular. MNXR38004_i (EC 3.1.13.1), encoded by MetaCyc_GH6P_745_MONOMER.
- a tRNA precursor with a 5' extension and a long 3' trailer <-> a tRNA precursor with a 5' extension + a nucleoside monophosphate in the intracellular. MNXR37944_i (EC 3.1.13.1), encoded by MetaCyc_GH6P_745_MONOMER.
- ribonucleoside diphosphate + a tRNA precursor with a 5' extension <-> a tRNA precursor with a 5' extension and a short 3' extension + phosphate in the intracellular. MNXR37999_i (EC 2.7.7.56), no gene assigned.
- a tRNA precursor with a 5' extension and a short 3' extension <-> a tRNA precursor with a 5' extension + a nucleoside monophosphate in the intracellular. MNXR38001_i (EC 3.1.13.5), no gene assigned.
- H2O + a RNA-DNA hybrid <-> DNA + a nucleoside monophosphate in the intracellular. MNXR61655_i (EC 3.1.26.4), encoded by MetaCyc_GH6P_872_MONOMER or MetaCyc_GH6P_3098_MONOMER or MetaCyc_GH6P_3056_MONOMER.
- H2O + DNA <-> a 5'-phospho terminated DNA + a 3'-hydroxy terminated DNA in the intracellular. MNXR61647_i (EC 3.1.21.7), encoded by MetaCyc_GH6P_264_MONOMER.
- a polycistronic tRNA precursor <-> a tRNA precursor with a 5' extension and a short 3' extension + a polycistronic tRNA precursor in the intracellular. MNXR24313_i (EC 3.1.26.12), encoded by MetaCyc_GH6P_1640_MONOMER or MetaCyc_GH6P_1867_MONOMER.
- a polycistronic tRNA precursor <-> a polycistronic tRNA precursor + a tRNA precursor with a 5' extension and a long 3' trailer in the intracellular. MNXR24306_i (EC 3.1.26.12), encoded by MetaCyc_GH6P_1640_MONOMER or MetaCyc_GH6P_1867_MONOMER.
- diphosphate(3-) + AMP + 3-[(3aS,4S,7aS)-7a-methyl-1,5-dioxo-octahydro-1H-inden-4-yl]propanoyl-CoA <-> CoA + ATP + 9,17-dioxo-1,2,3,4,10,19-hexanorandrostan-5-oate in the intracellular. MNXR22341_i (EC 6.2.1.3), encoded by MetaCyc_GH6P_828_MONOMER.
- a biotinylated [BCCP monomer] + diphosphate(3-) + AMP <-> a [biotin-carboxyl-carrier protein monomer] + ATP + biotin in the intracellular. MNXR20176_i (EC 6.3.4.15), encoded by MetaCyc_GH6P_2658_MONOMER or MetaCyc_GH6P_3777_MONOMER.
- diphosphate(3-) + RNA <-> RNA + ribonucleoside triphosphate in the intracellular. MNXR14612_i (EC 2.7.7.48, 2.7.7.6), encoded by MetaCyc_GH6P_1580_MONOMER or MetaCyc_GH6P_1581_MONOMER or MetaCyc_GH6P_1613_MONOMER.
- RNA + ribonucleoside diphosphate <-> RNA + phosphate in the intracellular. MNXR17217_i (EC 2.7.7.56, 2.7.7.8), encoded by MetaCyc_GH6P_1262_MONOMER.
- RNA + H2O <-> a 3' phosphooligonucleotide + nucleoside 3'-phosphate in the intracellular. MNXR61660_i (EC 3.1.27.1, 3.1.27.5), encoded by MetaCyc_GH6P_1640_MONOMER or MetaCyc_GH6P_1867_MONOMER.
- H(+) + ATP + ribonucleoside diphosphate <-> ribonucleoside triphosphate + ADP in the intracellular. ATP:nucleoside-diphosphate phosphotransferase (EC 2.7.4.6), encoded by MetaCyc_GH6P_508_MONOMER.
- H2O + ribonucleoside triphosphate <-> 2 H(+) + ribonucleoside diphosphate + phosphate in the intracellular. NTP phosphohydrolase (EC 3.6.1.15, 3.6.4.13), encoded by MetaCyc_GH6P_703_MONOMER.
- thioredoxin + ribonucleoside diphosphate <-> thioredoxin disulfide + H2O + 2'-deoxyribonucleoside diphosphate in the intracellular. 2'-Deoxyribonucleoside diphosphate:oxidized-thioredoxin 2'-oxidoreductase (EC 1.17.4.1), encoded by MetaCyc_GH6P_265_MONOMER.
- thioredoxin + a protein-L-methionine-(S)-S-oxide <-> thioredoxin disulfide + H2O + L-methionine zwitterion in the intracellular. MNXR63596_i (EC 1.8.4.11), encoded by MetaCyc_GH6P_2370_MONOMER or MetaCyc_GH6P_2614_MONOMER or MetaCyc_GH6P_2615_MONOMER.
- H2O + a protein with N-terminal methionine <-> L-methionine zwitterion + a peptide in the intracellular. MNXR61744_i (EC 3.4.11.18), encoded by MetaCyc_GH6P_1608_MONOMER.
- a mitochondrial preprotein including a mitochondrial targeting sequence <-> a processed mitochondrial protein + a peptide in the intracellular. MNXR61811_i (EC 3.4.24.64), encoded by MetaCyc_GH6P_1263_MONOMER.
- H2O + peptidoglycan <-> N-acetylmuramate + a peptide in the intracellular. MNXR61806_i (EC 3.4.24.32, 3.5.1.28), encoded by MetaCyc_GH6P_3822_MONOMER or MetaCyc_GH6P_746_MONOMER.
- protein polypeptide chain <-> a peptide in the intracellular. MNXR61742_i (EC 3.4.11.15, 3.4.11.20, 3.4.11.21, 3.4.11.3, 3.4.11.6, 3.4.18.1, 3.4.21.-, 3.4.21.1, 3.4.21.10, 3.4.21.100, 3.4.21.102, 3.4.21.103, 3.4.21.106, 3.4.21.107, 3.4.21.108, 3.4.21.109, 3.4.21.112, 3.4.21.117, 3.4.21.118, 3.4.21.12, 3.4.21.19, 3.4.21.2, 3.4.21.20, 3.4.21.25, 3.4.21.26, 3.4.21.3, 3.4.21.34, 3.4.21.35, 3.4.21.36, 3.4.21.37, 3.4.21.39, 3.4.21.4, 3.4.21.48, 3.4.21.49, 3.4.21.50, 3.4.21.53, 3.4.21.57, 3.4.21.59, 3.4.21.61, 3.4.21.62, 3.4.21.63, 3.4.21.64, 3.4.21.65, 3.4.21.66, 3.4.21.67, 3.4.21.70, 3.4.21.71, 3.4.21.76, 3.4.21.78, 3.4.21.79, 3.4.21.80, 3.4.21.81, 3.4.21.82, 3.4.21.90, 3.4.21.91, 3.4.21.92, 3.4.21.93, 3.4.21.94, 3.4.21.96, 3.4.21.97, 3.4.21.99, 3.4.22.1, 3.4.22.10, 3.4.22.15, 3.4.22.16, 3.4.22.2, 3.4.22.25, 3.4.22.27, 3.4.22.3, 3.4.22.30, 3.4.22.31, 3.4.22.32, 3.4.22.33, 3.4.22.34, 3.4.22.35, 3.4.22.37, 3.4.22.38, 3.4.22.39, 3.4.22.41, 3.4.22.42, 3.4.22.43, 3.4.22.44, 3.4.22.46, 3.4.22.47, 3.4.22.48, 3.4.22.50, 3.4.22.51, 3.4.22.52, 3.4.22.6, 3.4.22.67, 3.4.22.7, 3.4.22.8, 3.4.23.1, 3.4.23.12, 3.4.23.16, 3.4.23.18, 3.4.23.19, 3.4.23.2, 3.4.23.20, 3.4.23.21, 3.4.23.22, 3.4.23.23, 3.4.23.24, 3.4.23.25, 3.4.23.26, 3.4.23.28, 3.4.23.29, 3.4.23.3, 3.4.23.30, 3.4.23.31, 3.4.23.32, 3.4.23.34, 3.4.23.40, 3.4.23.41, 3.4.23.42, 3.4.23.44, 3.4.23.47, 3.4.23.49, 3.4.23.5, 3.4.24.1, 3.4.24.11, 3.4.24.12, 3.4.24.15, 3.4.24.17, 3.4.24.18, 3.4.24.20, 3.4.24.21, 3.4.24.22, 3.4.24.23, 3.4.24.24, 3.4.24.25, 3.4.24.26, 3.4.24.27, 3.4.24.28, 3.4.24.29, 3.4.24.30, 3.4.24.31, 3.4.24.33, 3.4.24.34, 3.4.24.35, 3.4.24.36, 3.4.24.37, 3.4.24.38, 3.4.24.39, 3.4.24.40, 3.4.24.41, 3.4.24.42, 3.4.24.43, 3.4.24.44, 3.4.24.45, 3.4.24.46, 3.4.24.47, 3.4.24.48, 3.4.24.49, 3.4.24.50, 3.4.24.51, 3.4.24.52, 3.4.24.53, 3.4.24.54, 3.4.24.6, 3.4.24.60, 3.4.24.61, 3.4.24.62, 3.4.24.63, 3.4.24.65, 3.4.24.66, 3.4.24.67, 3.4.24.69, 3.4.24.72, 3.4.24.73, 3.4.24.74, 3.4.24.78, 3.4.24.81, 3.4.24.83, 3.4.24.85, 3.4.25.1, 5.3.4.1), encoded by MetaCyc_GH6P_102_MONOMER or MetaCyc_GH6P_732_MONOMER or MetaCyc_GH6P_2042_MONOMER or MetaCyc_GH6P_104_MONOMER.
- H2O + a peptide with a leader sequence <-> a leader sequence + a peptide in the intracellular. MNXR61786_i (EC 3.4.21.89), encoded by MetaCyc_GH6P_545_MONOMER or MetaCyc_GH6P_607_MONOMER.
- H2O + a peptide <-> an L-amino acid + a peptide in the intracellular. MNXR61739_i (EC 3.4.11.1, 3.4.11.14, 3.4.11.16, 3.4.11.9, 3.4.16.5, 3.4.17.1, 3.4.17.18, 3.4.17.19), encoded by MetaCyc_GH6P_2119_MONOMER or MetaCyc_GH6P_2015_MONOMER.
- H(+) + diphosphate(3-) + GTP <-> H(+) + guanosine 3'-diphosphate 5'-triphosphate + H2O in the intracellular. MNXR63945_i (EC 3.1.7.2), encoded by MetaCyc_GH6P_2149_MONOMER.
- 2 H(+) + diphosphate(3-) + AMP + a [tRNAIle2]-2-lysidine34 <-> a [tRNAIle2]-cytidine34 + ATP + L-lysinium(1+) in the intracellular. MNXR63196_i (EC 6.3.4.19), encoded by MetaCyc_GH6P_1294_MONOMER.
- L-lysinium(1+) <-> (R)-β-lysine in the intracellular. MNXR24218_i (EC 5.4.3.-), encoded by MetaCyc_GH6P_728_MONOMER.
- diphosphate(3-) + Cyclic-Phosphate-Terminated-RNAs + AMP <-> 3-Prime-Phosphate-Terminated-RNAs + ATP in the intracellular. MNXR20777_i (EC 6.5.1.4), encoded by MetaCyc_GH6P_2585_MONOMER.
- ATP + messenger RNA <-> diphosphate(3-) + messenger RNA in the intracellular. MNXR62071_i (EC 2.7.7.19), encoded by MetaCyc_GH6P_314_MONOMER or MetaCyc_GH6P_690_MONOMER.
- 2 diphosphate(3-) + c-di-GMP(2-) <-> 2 GTP in the intracellular. GTP:GTP guanylyltransferase (EC 2.7.7.65), encoded by MetaCyc_GH6P_2698_MONOMER or MetaCyc_GH6P_3311_MONOMER.
- ATP + a glutamine synthase <-> diphosphate(3-) + adenylyl-glutamine synthase in the intracellular. MNXR20434_i (EC 2.7.7.42), encoded by MetaCyc_GH6P_12_MONOMER.
- H(+) + 2 phosphate <-> diphosphate(3-) + H2O in the intracellular. diphosphate phosphohydrolase (EC 3.6.1.1), encoded by MetaCyc_GH6P_3048_MONOMER or MetaCyc_GH6P_3090_MONOMER.
- H(+) + MoO2-molybdopterin cofactor + GTP <-> diphosphate(3-) + Mo(VI)-molybdopterin guanine dinucleotide in the intracellular. MNXR63860_i (EC 2.7.7.77), encoded by MetaCyc_GH6P_3128_MONOMER.
- a carboxy-adenylated small subunit of molybdopterin synthase + diphosphate(3-) <-> a small subunit of molybdopterin synthase + ATP in the intracellular. MNXR21418_i (EC 2.7.7.80), no gene assigned.
- H(+) + ATP + molybdopterin(3-) <-> diphosphate(3-) + adenylyl-molybdopterin in the intracellular. MNXR63502_i (EC 2.7.7.75), no gene assigned.
- H(+) + molybdic acid + adenylyl-molybdopterin <-> 3 H(+) + AMP + H2O + MoO2-molybdopterin cofactor in the intracellular. adenylyl-molybdopterin:molybdate molybdate transferase (AMP-forming) (EC 2.10.1.1), encoded by MetaCyc_GH6P_1735_MONOMER.
- H(+) + NADPH + precorrin-6A <-> NADP(+) + precorrin-6B in the intracellular. MNXR32099_i (EC 1.3.1.54), no gene assigned.
- H(+) + (S)-2-hydroxy-2-ethyl-3-oxobutanoate + NADPH <-> (2R,3R)-2,3-dihydroxy-3-methylpentanoate + NADP(+) in the intracellular. MNXR3146_i (EC 1.1.1.86), encoded by MetaCyc_GH6P_3037_MONOMER or MetaCyc_GH6P_3079_MONOMER.
- H(+) + H(+) + apo-4'-lycopenoate + NADPH <-> apo-4'-lycopenal + H2O + NADP(+) in the intracellular. MNXR62516_i (EC 1.2.1.-), encoded by MetaCyc_GH6P_852_MONOMER or MetaCyc_GH6P_1111_MONOMER or MetaCyc_GH6P_2241_MONOMER or MetaCyc_GH6P_3126_MONOMER.
- a (1'-hydroxy-3',5'-dioxo-2'-(3''-oxobutanoyl)cyclohexyl)-3,5-dioxohexanethioate-[PKS-acp] + NADPH <-> a (1',5'-dihydroxy-3'-oxo-2'-(3''-oxobutanoyl)cyclohexyl)-3,5-dioxohexanethioate-[PKS-acp] + NADP(+) in the intracellular. MNXR24381_i (EC 1.3.1.-), encoded by MetaCyc_GH6P_304_MONOMER or MetaCyc_GH6P_1797_MONOMER.
- glycolaldehyde + H(+) + NADPH <-> ethylene glycol + NADP(+) in the intracellular. RXN-14023, encoded by MetaCyc_GH6P_852_MONOMER or MetaCyc_GH6P_1111_MONOMER or MetaCyc_GH6P_2241_MONOMER or MetaCyc_GH6P_3126_MONOMER.
- H(+) + isobutyryl-CoA + FAD <-> H(+) + FADH2 + methylacrylyl-CoA in the intracellular. MNXR62024_i (EC 1.3.8.-), encoded by MetaCyc_GH6P_3990_MONOMER.
- H2O + methylacrylyl-CoA <-> 3-hydroxy-2-methylpropanoyl-CoA(4-) in the intracellular. MNXR62029_i (EC 4.2.1.17), encoded by MetaCyc_GH6P_1424_MONOMER or MetaCyc_GH6P_3639_MONOMER.
- H(+) + CoA + 3-hydroxy-2-isobutyrate <-> 3-hydroxy-2-methylpropanoyl-CoA(4-) + H2O in the intracellular. 3-Hydroxy-2-methylpropanoyl-CoA hydrolase (EC 3.1.2.4), encoded by MetaCyc_GH6P_3639_MONOMER.
- H(+) + succinate(2-) + cystathionine <-> L-cysteine zwitterion + O-succinyl-L-homoserinate(1-) in the intracellular. R02508 (EC 2.5.1.48), encoded by Sfum_2670.
- H(+) + L-cysteine zwitterion + a sulfur acceptor <-> L-alanine zwitterion + S-sulfanyl-[acceptor] in the intracellular. MNXR62633_i (EC 2.8.1.7), encoded by MetaCyc_GH6P_1231_MONOMER.
- (5-hydroxyindol-3-yl)acetaldehyde + L-cysteine zwitterion <-> 5-hydroxyindole thiazolidine carboxylate + H2O in the intracellular. MNXR21031_i, no gene assigned.
- CoA + O-succinyl-L-homoserinate(1-) <-> L-homoserine zwitterion + succinyl-CoA in the intracellular. MNXR61980_i (EC 2.3.1.46), no gene assigned.
- H(+) + CoA + succinate(2-) + GTP <-> GDP(2-) + phosphate + succinyl-CoA in the intracellular. MNXR64188_i (EC 6.2.1.4), encoded by MetaCyc_GH6P_1737_MONOMER.
- ADP + phosphate + succinyl-CoA <-> CoA + succinate(2-) + ATP in the intracellular. MNXR64187_i (EC 6.2.1.5), encoded by MetaCyc_GH6P_1737_MONOMER or MetaCyc_GH6P_1738_MONOMER.
- 3-oxo monocarboxylic acid + succinyl-CoA <-> 3-oxo-fatty acyl-CoA(4-) + succinate(2-) in the intracellular. MNXR61630_i (EC 2.8.3.5), encoded by MetaCyc_GH6P_2328_MONOMER.
- acetoacetate + succinyl-CoA <-> succinate(2-) + acetoacetyl-CoA in the intracellular. MNXR64155_i (EC 2.8.3.5), encoded by MetaCyc_GH6P_2328_MONOMER.
- acetoacetate + butanoyl-CoA <-> butyrate + acetoacetyl-CoA in the intracellular. MNXR61623_i (EC 2.8.3.9), encoded by MetaCyc_GH6P_2329_MONOMER.
- CoA + acetoacetyl-CoA <-> 2 acetyl-CoA(4-) in the intracellular. MNXR61851_i (EC 2.3.1.9), encoded by MetaCyc_GH6P_3637_MONOMER or MetaCyc_GH6P_2318_MONOMER.
- CoA + 2-methylacetoacetyl-CoA(4-) <-> acetyl-CoA(4-) + propanoyl-CoA in the intracellular. MNXR62028_i (EC 2.3.1.9), encoded by MetaCyc_GH6P_3637_MONOMER or MetaCyc_GH6P_2318_MONOMER.
- CoA + β-ketovaleryl-CoA <-> acetyl-CoA(4-) + propanoyl-CoA in the intracellular. MNXR62625_i (EC 2.3.1.9), encoded by MetaCyc_GH6P_3637_MONOMER or MetaCyc_GH6P_2318_MONOMER.
- CoA + 3-oxo-5,6-dehydrosuberyl-CoA <-> acetyl-CoA(4-) + 2,3-dehydroadipyl-CoA in the intracellular. MNXR63950_i (EC 2.3.1.16, 2.3.1.n11), encoded by MetaCyc_GH6P_1432_MONOMER.
- H2O + 2,3-dehydroadipyl-CoA <-> 3-hydroxyadipyl-CoA in the intracellular. MNXR63951_i (EC 4.2.1.17), encoded by MetaCyc_GH6P_1424_MONOMER or MetaCyc_GH6P_3639_MONOMER.
- CoA + 3-oxoadipyl-CoA(5-) <-> acetyl-CoA(4-) + succinyl-CoA in the intracellular. MNXR63213_i (EC 2.3.1.174), encoded by MetaCyc_GH6P_1432_MONOMER.
- H(+) + CoA + N(2)-(3-carboxylatopropionyl)-L-arginine(1-) <-> L-argininium(1+) + succinyl-CoA in the intracellular. MNXR61879_i (EC 2.3.1.109), no gene assigned.
- (R)-methylmalonyl-CoA <-> succinyl-CoA in the intracellular. MNXR62033_i (EC 5.4.99.2), encoded by MetaCyc_GH6P_466_MONOMER.
- H(+) + CoA + dTDP-4-acetamido-4,6-dideoxy-D-galactose <-> dTDP-4-amino-4,6-dideoxy-D-galactose + acetyl-CoA(4-) in the intracellular. TDPFUCACTRANS-RXN.c (EC 2.3.1.-, 2.3.1.210), no gene assigned.
- H(+) + CoA + itaconate(2-) + GTP <-> itaconyl-CoA(5-) + GDP(2-) + phosphate in the intracellular. Itaconate:CoA ligase (GDP-forming) (EC 6.2.1.4), encoded by MetaCyc_GH6P_1737_MONOMER.
- H2O + dGDP + an oxidized NrdH glutaredoxin-like protein <-> GDP(2-) + a reduced NrdH glutaredoxin-like protein in the intracellular. MNXR63988_i (EC 1.17.4.-), no gene assigned.